One subsystem of Lactobacillus acidophilus ATCC 4796 (Tjmoutinho/Lactobacillus), a genome-scale metabolic model of Lactobacillus acidophilus ATCC 4796: 7 reactions and 4 genes.
The model file names no subsystems; reactions are grouped by the subsystem or pathway that their identifiers have in BiGG, VMH, KEGG or MetaCyc, so a group may be only a fragment of its pathway.

reaction | equation | compartment | EC | gene rule | PMID
UDP-N-acetylmuramoyl-L-alanyl-D-glutamate:L-lysine gamma-ligase (ADP-forming) | ATP + L-Lysine + UDP-N-acetylmuramoyl-L-alanyl-D-glutamate <=> ADP + Phosphate + H+ + UDP-N-acetylmuramoyl-L-alanyl-D-glutamyl-L-lysine | cytosol | 6.3.2.7 | 525306_._3_._peg_._35 | -
Undecaprenyl-diphosphate phosphohydrolase | H2O + Bactoprenyl diphosphate => Phosphate + 2 H+ + Undecaprenylphosphate | cytosol | 3.6.1.27 | - | -
UDPMurAc(oyl-L-Ala-D-gamma-Glu-L-Lys-D-Ala-D-Ala):undecaprenyl-phosphate phospho-N-acetylmuramoyl-pentapeptide-transferase | Undecaprenylphosphate + UDPMurAc(oyl-L-Ala-D-gamma-Glu-L-Lys-D-Ala-D-Ala) <=> UMP + MurAc(oyl-L-Ala-D-gamma-Glu-L-Lys-D-Ala-D-Ala)-diphospho- undecaprenol | cytosol | 2.7.8.13 | 525306_._3_._peg_._480 | -
UDP-N-acetylmuramoyl-L-alanyl-gamma-D-glutamyl-meso-2,6-diaminopimeloyl-D-alanyl-D-alanine:undecaprenyl-phosphate phospho-N-acetylmuramoyl-pentapeptide-transferase | Undecaprenylphosphate + UDP-N-acetylmuramoyl-L-alanyl-D-glutamyl-6-carboxy-L-lysyl-D-alanyl- D-alanine <=> UMP + Undecaprenyl-diphospho-N-acetylmuramoyl-L-alanyl-D-glutamyl-meso-2-6-diaminopimeloyl-D-alanyl-D-alanine | cytosol | 2.7.8.13 | 525306_._3_._peg_._480 | -
UDP-N-acetyl-D-glucosamine:undecaprenyl-diphospho-N-acetylmuramoyl-L-alanyl-gamma-D-glutamyl-meso-2,6-diaminopimeloyl-D-alanyl-D-alanine 4-beta-N-acetylglucosaminlytransferase | UDP-N-acetylglucosamine + Undecaprenyl-diphospho-N-acetylmuramoyl-L-alanyl-D-glutamyl-meso-2-6-diaminopimeloyl-D-alanyl-D-alanine <=> UDP + Undecaprenyl-diphospho-N-acetylmuramoyl--N-acetylglucosamine-L-ala-D-glu-meso-2-6-diaminopimeloyl-D-ala-D-ala | cytosol | 2.4.1.227 | 525306_._3_._peg_._482 | -
UDP-N-acetyl-D-glucosamine:N-acetyl-alpha-D-muramyl(oyl-L-Ala-gamma-D-Glu-L-Lys-D-Ala-D-Ala)-diphosphoundecaprenol 4-beta-N-acetylglucosaminlytransferase | UDP-N-acetylglucosamine + MurAc(oyl-L-Ala-D-gamma-Glu-L-Lys-D-Ala-D-Ala)-diphospho- undecaprenol <=> UDP + Undecaprenyl-diphospho-N-acetylmuramoyl-(N-acetylglucosamine)-L-alanyl-gamma-D-glutamyl-L-lysyl-D-alanyl-D-alanine | cytosol | 2.4.1.227 | 525306_._3_._peg_._482 | -
Undecaprenyl-diphospho-N-acetylmuramoyl-(N-acetylglucosamine)-L-alanyl-gamma-D-glutamyl-L-lysyl-D-alanyl-D-alanine:ammonia ligase (ADP-forming) | ATP + NH3 + Undecaprenyl-diphospho-N-acetylmuramoyl-(N-acetylglucosamine)-L-alanyl-gamma-D-glutamyl-L-lysyl-D-alanyl-D-alanine => ADP + Phosphate + H+ + Undecaprenyl-diphospho-N-acetylmuramoyl-(N-acetylglucosamine)-L-alanyl-D-isoglutaminyl-L-lysyl-D-alanyl-D-alanine | cytosol | 6.3.5.- | 525306_._3_._peg_._29 | -

Genes: 525306_._3_._peg_._482, 525306_._3_._peg_._480, 525306_._3_._peg_._35, 525306_._3_._peg_._29

Subsystem: Peptidoglycan biosynthesis